One subsystem of AGORA2 Bacillus thuringiensis serovar pakistani str T13001, a genome-scale metabolic model of Bacillus thuringiensis serovar pakistani str T13001, version 2.01: 10 reactions and 13 genes.

reaction | equation | compartment | EC | gene rule | PMID
glutamate-1-semialdehyde aminotransferase | L-Glutamate 1-semialdehyde <=> 5-Amino-4-oxopentanoate | cytosol | 5.4.3.8 | BTHUR0005_RS21370 or BTHUR0005_RS02315 | -
Porphobilinogen Synthase | 2 5-Amino-4-oxopentanoate => 2 H2O + H+ + Porphobilinogen | cytosol | 4.2.1.24 | BTHUR0005_RS21365 | -
Hydroxymethylbilane Synthase | H2O + 4 Porphobilinogen => Hydroxymethylbilane + 4 Ammonium | cytosol | 2.5.1.61, 4.3.1.8 | BTHUR0005_RS21355 | -
Uroporphyrinogen-Iii Synthase | Hydroxymethylbilane => H2O + Uroporphyrinogen III | cytosol | 4.2.1.75 | BTHUR0005_RS21360 or BTHUR0005_RS09840 | -
Uroporphyrinogen Decarboxylase (Uroporphyrinogen Iii) | 4 H+ + Uroporphyrinogen III => 4 CO2 + Coproporphyrinogen III | cytosol | 4.1.1.37 | BTHUR0005_RS05190 | -
Coproporphyrinogen Oxidase (O2 Required) | Coproporphyrinogen III + 2 H+ + O2 => 2 CO2 + 2 H2O + Protoporphyrinogen IX | cytosol | 1.3.3.3 | BTHUR0005_RS20685 | -
protoporphyrin hydrolase | 3 O2 + 2 Protoporphyrinogen IX => 6 H2O + 2 Protoporphyrin | cytosol | 1.3.3.4 | BTHUR0005_RS05200 or BTHUR0005_RS11260 | -
Ferrochelatase, Cytosol | Fe2+ + Protoporphyrin => 2 H+ + Protoheme | cytosol | - | BTHUR0005_RS05740 or BTHUR0005_RS05195 | -
Heme O synthase | Farnesyl diphosphate + H2O + Protoheme => Heme O + Diphosphate | cytosol | 2.5.1.- | BTHUR0005_RS18750 | -
uroporphyrinogen decarboxylase (uroporphyrinogen I) | UroporphyrinogenI + 4 H+ => 4 CO2 + Coproporphyrinogen I | cytosol | 4.1.1.37 | BTHUR0005_RS05190 | -

Subsystem: Heme synthesis